One subsystem of Generic genome-scale metabolic model of Homo sapiens (QuantitativeBiology/ai-hackathon-humangem), a genome-scale metabolic model of Homo sapiens: 4 reactions and 3 genes.

reaction | equation | compartment | EC | gene rule | PMID
lanosterol D24-reductase | 5alpha-cholesta-7,24-dien-3beta-ol + H+ + NADPH -> lathosterol + NADP+ | cytosol | 1.3.1.72 | DHCR24 | 7946524
lathosterol,ferrocytochrome b5:oxygen oxidoreductase 5,6-dehydrogenating | H+ + lathosterol + NADH + O2 -> 2 H2O + NAD+ + provitamin D3 | cytosol | 1.14.19.20 | SC5D | 11731337, 7946524
cholesterol:NADP+ delta7-oxidoreductase | H+ + NADPH + provitamin D3 -> cholesterol + NADP+ | cytosol | 1.3.1.21 | DHCR7 | 15670717, 7946524, 9465114
lathosterol,ferrocytochrome b5:oxygen oxidoreductase 5,6-dehydrogenating | H+ + lathosterol + NADPH + O2 -> 2 H2O + NADP+ + provitamin D3 | cytosol | 1.14.19.20 | SC5D | 11731337, 7946524

Subsystem: Cholesterol biosynthesis 2